trehalose biosynthesis II in an organism or community that the file does not name
Subsystem of bin1 (pavan-kumar-s/community_modelling), a genome-scale metabolic model of an organism or community that the file does not name. It holds 6 reactions and 1 gene.

1. Trehalose-6-phosphate phosphohydrolase, EC 3.1.3.12
   H2O + Trehalose 6-phosphate -> Phosphate + TRHL  (cytosol)
   Genes: NODE_1_404253_405053

2. 6-O-mycolyl-trehalose-6-phosphatase, EC 3.1.3.12
   H2O + 6-O-mycolyl-trehalose-6-phosphate-c0 -> Phosphate + alpha,alpha'-Trehalose 6-mycolate  (cytosol)
   Genes: NODE_1_404253_405053

3. 6-O-cis-methoxy-mycolyl-trehalose-6-phosphatase, EC 3.1.3.12
   H2O + 6-O-cis-methoxy-mycolyl-trehalose 6-phosphate -> Phosphate + trehalose-cis-methoxy-mono-mycolate  (cytosol)
   Genes: NODE_1_404253_405053

4. 6-O-trans-methoxy-mycolyl-trehalose-6-phosphatase, EC 3.1.3.12
   H2O + 6-O-trans-methoxy-mycolyl-trehalose 6-phosphate -> Phosphate + trehalose-trans-methoxy-mono-mycolate  (cytosol)
   Genes: NODE_1_404253_405053

5. 6-O-cis-keto-mycolyl-trehalose-6-phosphatase, EC 3.1.3.12
   H2O + 6-O-cis-keto-mycolyl-trehalose 6-phosphate -> Phosphate + trehalose-cis-keto-mono-mycolate  (cytosol)
   Genes: NODE_1_404253_405053

6. 6-O-trans-keto-mycolyl-trehalose-6-phosphatase, EC 3.1.3.12
   H2O + 6-O-trans-keto-mycolyl-trehalose 6-phosphate -> Phosphate + trehalose-trans-keto-mono-mycolate  (cytosol)
   Genes: NODE_1_404253_405053